Transport, extracellular in Homo sapiens
Subsystem of HL_60_TB_Zielinski_2017_core (PhysiCelldFBA/dfba_sbml_models), a genome-scale metabolic model of Homo sapiens. It holds 38 reactions and 52 genes.
The model file names no subsystems; reactions are grouped by the subsystem or pathway that their identifiers have in BiGG, VMH, KEGG or MetaCyc, so a group may be only a fragment of its pathway.

1. L-alanine reversible transport via proton symport (ALAt2r)
   L-Alanine [extracellular space] + H+ [extracellular space] <-> L-Alanine [cytosol] + H+ [cytosol]
   Genes: SLC36A1

2. L-arginine transport in via sodium symport (ARGt4)
   L-Arginine [extracellular space] + Sodium [extracellular space] <-> L-Arginine [cytosol] + Sodium [cytosol]
   Genes: SLC6A14

3. L-asparagine transport in via sodium symport (ASNt4)
   L-Asparagine [extracellular space] + Sodium [extracellular space] <-> L-Asparagine [cytosol] + Sodium [cytosol]
   Genes: SLC6A14 or SLC38A4 or SLC38A2 or SLC38A1

4. choline, sodium cotransport (CHOLt4)
   Choline [extracellular space] + Sodium [extracellular space] <-> Choline [cytosol] + Sodium [cytosol]
   Genes: SLC5A7

5. citrate transport via sodium symport (CITt4_2)
   Citrate [extracellular space] + 2 Sodium [extracellular space] <-> Citrate [cytosol] + 2 Sodium [cytosol]
   Genes: SLC13A2

6. CO2 transporter via diffusion (CO2t)
   CO2 [extracellular space] <-> CO2 [cytosol]

7. L-glutamine reversible transport via sodium symport (GLNt4)
   L-Glutamine [extracellular space] + Sodium [extracellular space] -> L-Glutamine [cytosol] + Sodium [cytosol]
   Genes: SLC6A14 or SLC38A4 or SLC38A2 or SLC38A1

8. glycine reversible transport via proton symport (GLYt2r)
   Glycine [extracellular space] + H+ [extracellular space] <-> Glycine [cytosol] + H+ [cytosol]
   Genes: SLC36A1

9. glycine transport via sodium symport (GLYt4)
   Glycine [extracellular space] + Sodium [extracellular space] -> Glycine [cytosol] + Sodium [cytosol]
   Genes: SLC6A14 or SLC38A4 or SLC38A2 or SLC38A1

10. H2O transport via diffusion (H2Ot)
   H2O [extracellular space] <-> H2O [cytosol]
   Genes: SLC5A1

11. L-isoleucine transport in via sodium symport (ILEt4)
   L-Isoleucine [extracellular space] + Sodium [extracellular space] -> L-Isoleucine [cytosol] + Sodium [cytosol]
   Genes: SLC6A14

12. L-lactate reversible transport via proton symport (L_LACt2r)
   H+ [extracellular space] + L-Lactate [extracellular space] <-> H+ [cytosol] + L-Lactate [cytosol]
   Genes: SLC16A1 or SLC16A7 or SLC16A8 or SLC16A3

13. L-leucine transport in via sodium symport (LEUt4)
   L-Leucine [extracellular space] + Sodium [extracellular space] -> L-Leucine [cytosol] + Sodium [cytosol]
   Genes: SLC6A14 or SLC3A2 or SLC38A4 or SLC38A1 or SLC7A1 or SLC7A2 or SLC7A3

14. L-lysine transport in via sodium symport (LYSt4)
   L-Lysine [extracellular space] + Sodium [extracellular space] -> L-Lysine [cytosol] + Sodium [cytosol]
   Genes: SLC6A14 or SLC22A5

15. sodium transport (uniport) (NAt)
   Sodium [extracellular space] -> Sodium [cytosol]
   Genes: SLC5A3 or SLC5A5 or SLC5A1

16. sodium proton antiporter (H:NA is 1:1) (NAt3_1)
   Sodium [cytosol] + H+ [extracellular space] <-> H+ [cytosol] + Sodium [extracellular space]
   Genes: SLC9A2 or SLC9A3 or SLC9A4 or SLC9A5 or SLC9A1

17. Na+-K+-Cl- cotransport (NH4+) (NKCC2t)
   2 Chloride [extracellular space] + Sodium [extracellular space] + Ammonium [extracellular space] <-> 2 Chloride [cytosol] + Sodium [cytosol] + Ammonium [cytosol]
   Genes: SLC12A1 or SLC12A2

18. K+-Cl- cotransport (KCCt)
   Chloride [extracellular space] + potassium [extracellular space] <-> Chloride [cytosol] + potassium [cytosol]
   Genes: SLC12A5 or SLC12A4 or SLC12A6 or SLC12A7

19. Na+-K+-Cl- cotransport (NKCCt)
   2 Chloride [extracellular space] + potassium [extracellular space] + Sodium [extracellular space] <-> 2 Chloride [cytosol] + potassium [cytosol] + Sodium [cytosol]
   Genes: SLC12A1 or SLC12A2

20. L-aspartate transport via Na, H symport and K antiport (ASPt6)
   potassium [cytosol] + L-Aspartate [extracellular space] + H+ [extracellular space] + 3 Sodium [extracellular space] -> L-Aspartate [cytosol] + H+ [cytosol] + 3 Sodium [cytosol] + potassium [extracellular space]
   Genes: SLC1A1 or SLC1A2 or SLC1A3 or SLC1A6 or SLC1A7

21. Diffusion of aspartate into blood (ASPte)
   L-Aspartate [cytosol] -> L-Aspartate [extracellular space]

22. Na+/K+ exchanging ATPase (NaKt), EC 3.6.3.9
   ATP [cytosol] + H2O [cytosol] + Sodium [cytosol] + potassium [extracellular space] -> ADP [cytosol] + H+ [cytosol] + potassium [cytosol] + Phosphate [cytosol] + Sodium [extracellular space]
   Genes: (ATP1B1 and ATP1A3) or (ATP1A2 and ATP1B4) or (ATP1B3 and ATP1A1) or (ATP1B1 and ATP1A4) or (ATP1B2 and ATP1A3) or (ATP1B2 and ATP1A1) or (ATP1B2 and ATP1A2) or (ATP1B1 and ATP1A1) or (ATP1B4 and ATP1A1) or (ATP1A4 and ATP1B4) or (ATP1B1 and ATP1A2)

23. Glutamate transport via Na, H symport and K antiport (GLUt6)
   potassium [cytosol] + L-Glutamate [extracellular space] + H+ [extracellular space] + 3 Sodium [extracellular space] -> L-Glutamate [cytosol] + H+ [cytosol] + 3 Sodium [cytosol] + potassium [extracellular space]
   Genes: SLC1A1 or SLC1A2 or SLC1A3 or SLC1A6 or SLC1A7

24. L-glutamate secretion via secretory vesicle (ATP driven) (GLUVESSEC), EC 3.6.3.21
   ATP [cytosol] + L-Glutamate [cytosol] + H2O [cytosol] -> ADP [cytosol] + H+ [cytosol] + Phosphate [cytosol] + L-Glutamate [extracellular space]
   Genes: SLC17A6 or SLC17A7 or SLC17A8

25. o2 transport (diffusion) (O2t)
   O2 [extracellular space] <-> O2 [cytosol]

26. L-phenylalanine transport in via sodium symport (PHEt4)
   Sodium [extracellular space] + L-Phenylalanine [extracellular space] -> Sodium [cytosol] + L-Phenylalanine [cytosol]
   Genes: SLC6A14 or SLC38A4 or SLC38A2 or SLC38A1 or SLC7A1 or SLC7A2 or SLC7A3

27. phosphate mitochondrial transport via proton symport (PIt2m_2)
   2 H+ [cytosol] + Phosphate [cytosol] <-> 2 H+ [mitochondrion] + Phosphate [mitochondrion]

28. phosphate transport in/out via Na+ symporter (PIt8)
   1.5 Sodium [extracellular space] + Phosphate [extracellular space] <-> 1.5 Sodium [cytosol] + Phosphate [cytosol]
   Genes: SLC20A1 or SLC20A2

29. L-proline reversible transport via proton symport (PROt2r)
   H+ [extracellular space] + L-Proline [extracellular space] <-> H+ [cytosol] + L-Proline [cytosol]
   Genes: SLC36A1

30. Na+/Proline-L symporter (PROt4)
   Sodium [extracellular space] + L-Proline [extracellular space] -> Sodium [cytosol] + L-Proline [cytosol]
   Genes: SLC38A4 or SLC38A2 or SLC38A1

31. L-serine via sodium symport (SERt4)
   Sodium [extracellular space] + L-Serine [extracellular space] <-> Sodium [cytosol] + L-Serine [cytosol]
   Genes: SLC6A14 or SLC38A4 or SLC38A2 or SLC38A1

32. L-threonine  via sodium symport (THRt4)
   Sodium [extracellular space] + L-Threonine [extracellular space] -> Sodium [cytosol] + L-Threonine [cytosol]
   Genes: SLC6A14 or SLC38A2 or SLC38A1

33. L-tryptophan transport in via sodium symport (TRPt4)
   Sodium [extracellular space] + L-Tryptophan [extracellular space] -> Sodium [cytosol] + L-Tryptophan [cytosol]
   Genes: SLC6A14

34. L-tyrosine transport in via sodium symport (TYRt4)
   Sodium [extracellular space] + L-Tyrosine [extracellular space] -> Sodium [cytosol] + L-Tyrosine [cytosol]
   Genes: SLC6A14

35. Urea transport via facilitate diffusion (UREAt)
   Urea [extracellular space] <-> Urea [cytosol]
   Genes: SLC14A1 or SLC14A2 or SLC5A5 or SLC5A1

36. L-valine transport in via sodium symport (VALt4)
   Sodium [extracellular space] + L-Valine [extracellular space] -> Sodium [cytosol] + L-Valine [cytosol]
   Genes: SLC6A14

37. chloride transport via bicarbonate countertransport (2:1) (CLHCO3tex2)
   Bicarbonate [cytosol] + 2 Chloride [extracellular space] -> 2 Chloride [cytosol] + Bicarbonate [extracellular space]
   Genes: SLC26A6 or SLC26A6 or SLC26A6

38. bicarbonate transport (Na/HCO3 cotransport) (HCO3_NAt)
   Bicarbonate [extracellular space] + Sodium [extracellular space] <-> Bicarbonate [cytosol] + Sodium [cytosol]
   Genes: SLC4A7